AGORA2 Streptococcus parasanguinis SK236: Phenylalanine metabolism
Organism: Streptococcus parasanguinis SK236
13 reactions and 19 genes.

- D-Erythrose 4-phosphate + H2O + Phosphoenolpyruvate -> 2-Dehydro-3-deoxy-D-arabino-heptonate 7-phosphate + phosphate in the cytosol. 3-deoxy-D-arabino-heptulosonate 7-phosphate synthetase (EC 4.1.2.15), encoded by unknown gene and HMPREF9962_RS06635 and unknown gene.
- 2-Dehydro-3-deoxy-D-arabino-heptonate 7-phosphate -> 3-Dehydroquinate + phosphate in the cytosol. 3-dehydroquinate synthase (EC 4.2.3.4), encoded by HMPREF9962_RS02865 or WP_003012292.1.
- 3-Dehydroquinate -> 3-Dehydroshikimate + H2O in the cytosol. 3-dehydroquinate dehydratase, irreversible (EC 4.2.1.10), encoded by HMPREF9962_RS02880 or WP_003010968.1.
- 3-Dehydroshikimate + H+ + NADPH <-> NADP+ + Shikimate in the cytosol. shikimate dehydrogenase (EC 1.1.1.25), encoded by HMPREF9962_RS02875 or WP_003012313.1.
- ATP + Shikimate -> ADP + H+ + Shikimate 5-phosphate in the cytosol. shikimate kinase (EC 2.7.1.71), encoded by 1035185.3.548_1.peg.
- Phosphoenolpyruvate + Shikimate 5-phosphate <-> 5-O-(1-Carboxyvinyl)-3-phosphoshikimate + phosphate in the cytosol. 3-phosphoshikimate 1-carboxyvinyltransferase (EC 2.5.1.19), encoded by 1035185.3.549.peg.
- 5-O-(1-Carboxyvinyl)-3-phosphoshikimate -> chorismate + phosphate in the cytosol. chorismate synthase (EC 4.2.3.5), encoded by 1035185.3.552_9.peg.
- chorismate -> Prephenate in the cytosol. chorismate mutase (EC 5.4.99.5), encoded by 1035185.3.507_10.peg.
- L-Arogenate + Oxaloacetate <-> L-aspartate + Prephenate in the cytosol. L-arogenate:2-oxoglutarate aminotransferase (EC 2.6.1.57), encoded by 1035185.3.1412_21.peg or 1035185.3.1864_18.peg or 1035185.3.288_21.peg.
- H+ + Prephenate -> CO2 + H2O + keto-phenylpyruvate in the cytosol. prephenate dehydratase (EC 4.2.1.51), encoded by 1035185.3.547_13.peg.
- 2-Oxoglutarate + L-phenylalanine <-> L-glutamate + keto-phenylpyruvate in the cytosol. Phenylalanine Transaminase (EC 2.6.1.1, 2.6.1.42, 2.6.1.5, 2.6.1.57, 2.6.1.58, 2.6.1.9), encoded by 1035185.3.1412_21.peg or 1035185.3.1864_18.peg or 1035185.3.288_21.peg.
- H+ + L-phenylalanine -> CO2 + 2-phenylethanamine in the cytosol. L-Phenylalanine Carboxy-Lyase (EC 4.1.1.28, 4.1.1.53), encoded by WP_037607054.1 or HMPREF9962_RS07695.
- L-phenylalanine <-> trans-Cinnamate + Ammonium in the cytosol. L-Phenylalanine ammonia-lyase, encoded by WP_003013255.1 or HMPREF9962_RS06445.